Path2Models BMID000000142082: Lipopolysaccharide biosynthesis
Organism: Nocardia brasiliensis ATCC 700358
1 reaction and 1 gene.
The model assigns no subsystems; reactions are grouped by the KEGG pathway of their KEGG reaction, so a group may be only a fragment of its pathway. Arrows are two-way because the pipeline did not curate directions.

1. R05146 (MNXR37169_i), EC 2.3.1.-
   (KDO)2-(lauroyl)-lipid IVA + holo-[acyl-carrier protein] <=> a dodecanoyl-[acp] + (KDO)2-lipid IVA  (intracellular)
   Genes: O3I_028935